One subsystem of Lactobacillus paracasei strain Lpc-37 (Tjmoutinho/Lactobacillus), a genome-scale metabolic model of Lacticaseibacillus paracasei: 3 reactions and 3 genes.
The model file names no subsystems; reactions are grouped by the subsystem or pathway that their identifiers have in BiGG, VMH, KEGG or MetaCyc, so a group may be only a fragment of its pathway.

- NAD + trans-3-Chloro-2-propene-1-ol ⇌ NADH + H+ + 3-Chloroallyl aldehyde in the cytosol. trans-3-Chloro-2-propene-1-ol:NAD+ oxidoreductase (EC 1.1.1.1), encoded by 1597_._137_._peg_._1097 or 1597_._137_._peg_._2726.
- NAD + cis-3-Chloro-2-propene-1-ol ⇌ NADH + H+ + cis-3-Chloroallyl aldehyde in the cytosol. cis-3-Chloro-2-propene-1-ol:NAD+ oxidoreductase (EC 1.1.1.1), encoded by 1597_._137_._peg_._1097 or 1597_._137_._peg_._2726.
- H2O + Dichloromethane ⇌ Formaldehyde + 2 H+ + 2 Cl- in the cytosol. dichloromethane chloride-lyase (adding H2O; chloride-hydrolysing; formaldehyde-forming) (EC 4.5.1.3), encoded by 1597_._137_._peg_._2828.

Subsystem: Chloroalkane and chloroalkene degradation